quinate degradation II in an organism or community that the file does not name
Subsystem of filtered-Reactions.tbl (DriesClose/Validation-PaRMMoSaHN), a genome-scale metabolic model of an organism or community that the file does not name. It holds 5 reactions and 2 genes.

reaction | equation | compartment | EC | gene rule | PMID
L-quinate:NAD+ 3-oxidoreductase | NAD + Quinate ⇌ H+ + NADH + 5-Dehydroquinate | cytosol | 1.1.1.282 | EABAIN_09590 | -
3-Dehydroquinate hydro-lyase | 5-Dehydroquinate → H2O + 3-Dehydroshikimate | cytosol | 4.2.1.10 | EABAIN_08860 | -
Shikimate:NADP+ 3-oxidoreductase | NADP + Shikimate ⇌ H+ + NADPH + 3-Dehydroshikimate | cytosol | 1.1.1.25 | EABAIN_09590 | -
shikimate:NAD+ 3-oxidoreductase | NAD + Shikimate ⇌ H+ + NADH + 3-Dehydroshikimate | cytosol | 1.1.1.282 | EABAIN_09590 | -
L-quinate:NADP+ 3-oxidoreductase | NADP + Quinate ⇌ H+ + NADPH + 5-Dehydroquinate | cytosol | 1.1.1.282 | EABAIN_09590 | -